One subsystem of XR_BF (itsamit/BovineGut), a genome-scale metabolic model of an organism or community that the file does not name: 4 reactions and 2 genes.
The model file names no subsystems; reactions are grouped by the subsystem or pathway that their identifiers have in BiGG, VMH, KEGG or MetaCyc, so a group may be only a fragment of its pathway.

reaction | equation | compartment | EC | gene rule | PMID
rxn07312 | S-Adenosyl-L-methionine + Cycloartenol ⇌ S-Adenosyl-homocysteine + 24-Methylenecycloartanol + H+ | c0bf | 2.1.1.41 | fig|6666666.1032887.peg.3037 | -
S-Adenosyl-L-methionine:zymosterol C-methyltransferase | Zymosterol + S-Adenosyl-L-methionine ⇌ Fecosterol + S-Adenosyl-homocysteine + H+ | c0bf | 2.1.1.41 | fig|6666666.1032887.peg.3037 | -
rxn07312 | Cycloartenol + S-Adenosyl-L-methionine ⇌ S-Adenosyl-homocysteine + 24-Methylenecycloartanol + H+ | c0pr | 2.1.1.41 | fig|6666666.670881.peg.1347 | -
S-Adenosyl-L-methionine:zymosterol C-methyltransferase | Zymosterol + S-Adenosyl-L-methionine ⇌ Fecosterol + S-Adenosyl-homocysteine + H+ | c0pr | 2.1.1.41 | fig|6666666.670881.peg.1347 | -

Subsystem: Steroid biosynthesis